Pathway: Metabolic pathways - Empedobacter falsenii (part 6 of 6)
KEGG pathway efal01100
Organism: Empedobacter falsenii (Prokaryotes > Bacteria > Bacteroidota > Empedobacter)
Derived from the reference map by orthology, which does not show that the pathway is active here.
Only part of this genome's gene assignments is listed here.

Further reactions:
Links Enzyme N6-(lipoyl)lysine + 4-Methyl-2-oxopentanoate and [Dihydrolipoyllysine-residue (2-methylpropanoyl)transferase] S-(3-methylbutanoyl)dihydrolipoyllysine. 4-Methyl-2-oxopentanoate + Enzyme N6-(lipoyl)lysine <=> [Dihydrolipoyllysine-residue (2-methylpropanoyl)transferase] S-(3-methylbutanoyl)dihydrolipoyllysine + CO2 (R01702, EC 1.2.4.4). Catalysed by 2-oxoisovalerate dehydrogenase E1 component: FH779_08175.
L-Alanine <=> Pyruvate. L-Alanine + NAD+ + H2O <=> Pyruvate + Ammonia + NADH + H+ (R00396, EC 1.4.1.1). Catalysed by alanine dehydrogenase: FH779_10725.
L-Alanine <=> D-Alanine (R00401, EC 5.1.1.1). Catalysed by Alr-MurF fusion protein: FH779_17035.
Indole <=> L-Tryptophan. L-Serine + Indole <=> L-Tryptophan + H2O (R00674, EC 4.2.1.20). Catalysed by tryptophan synthase alpha chain: FH779_15610; tryptophan synthase beta chain: trpB.
Pyridoxal phosphate <=> Pyridoxamine phosphate. Pyridoxamine phosphate + H2O + Oxygen <=> Pyridoxal phosphate + Ammonia + Hydrogen peroxide (R00277, EC 1.4.3.5). Catalysed by pyridoxamine 5'-phosphate oxidase: pdxH.
O-Phospho-L-serine <=> L-Cysteine. O-Phospho-L-serine + Hydrogen sulfide <=> L-Cysteine + Orthophosphate (R07274, EC 2.5.1.47). Catalysed by cysteine synthase: cysK.
Androstenedione <=> Androsta-1,4-diene-3,17-dione. Androstenedione + Acceptor <=> Androsta-1,4-diene-3,17-dione + Reduced acceptor (R09884, EC 1.3.99.4). Catalysed by 3-oxosteroid 1-dehydrogenase: FH779_05715.
Thymidine <=> dTMP. ATP + Thymidine <=> ADP + dTMP (R01567, EC 2.7.1.21). Catalysed by thymidine kinase: FH779_17040.
dTTP <=> dTMP. dTTP + H2O <=> dTMP + Diphosphate (R11323, EC 3.6.1.-). Catalysed by nucleoside triphosphate pyrophosphatase: maf.
Thymidine <=> dTMP. dTMP + H2O <=> Thymidine + Orthophosphate (R01569, EC 3.1.3.5). Catalysed by 5'-nucleotidase: FH779_03465; 5'/3'-nucleotidase: surE.
7,8-Diaminononanoate <=> 8-Amino-7-(carboxyamino)nonanoate. 7,8-Diaminononanoate + CO2 <=> 8-Amino-7-(carboxyamino)nonanoate (R12933, EC 6.3.3.3). Catalysed by dethiobiotin synthetase: bioD.
3-Hydroxypimeloyl-CoA <=> 3-Oxopimeloyl-CoA. 3-Hydroxypimeloyl-CoA + NAD+ <=> 3-Oxopimeloyl-CoA + NADH + H+ (R05305, EC 1.1.1.35). Catalysed by 3-hydroxyacyl-CoA dehydrogenase: FH779_02860.
3-Oxopimeloyl-CoA <=> Glutaryl-CoA. 3-Oxopimeloyl-CoA + CoA <=> Glutaryl-CoA + Acetyl-CoA (R05586, EC 2.3.1.16). Catalysed by acetyl-CoA acyltransferase: FH779_02870.
Biotin <=> Biotinyl-5'-AMP. ATP + Biotin <=> Diphosphate + Biotinyl-5'-AMP (R01074, EC 6.3.4.15). Catalysed by BirA family transcriptional regulator, biotin operon repressor / biotin---[acetyl-CoA-carboxylase] ligase: FH779_13365.
Biotinyl-5'-AMP <=> Holo-[carboxylase]. Biotinyl-5'-AMP + Apo-[carboxylase] <=> AMP + Holo-[carboxylase] (R05145, EC 6.3.4.15). Catalysed by BirA family transcriptional regulator, biotin operon repressor / biotin---[acetyl-CoA-carboxylase] ligase: FH779_13365.
Urea <=> HCO3-. Urea + 2 H2O <=> HCO3- + 2 Ammonia (R13420, EC 3.5.1.5). Catalysed by urease subunit alpha: ureC (FH779_06245); urease subunit beta: ureB (FH779_06240); urease subunit gamma: ureA (FH779_06235).
HCO3- <=> CO2. HCO3- + H+ <=> CO2 + H2O (R10092, EC 4.2.1.1). Catalysed by carbonic anhydrase: FH779_02765, FH779_05160.
Starch <=> alpha-D-Glucose. Starch + H2O <=> D-Glucose + Starch (R01790, EC 3.2.1.3). Catalysed by glucan 1,4-alpha-glucosidase: FH779_01425.
Starch <=> Dextrin. Starch <=> Dextrin + Maltose (R02112, EC 3.2.1.1). Catalysed by alpha-amylase: FH779_01430.
Maltodextrin <=> Maltose. Maltodextrin + H2O <=> Maltose (R11262, EC 3.2.1.1). Catalysed by alpha-amylase: FH779_01430.
Maltose <=> D-Glucose. Maltose + Orthophosphate <=> D-Glucose + beta-D-Glucose 1-phosphate (R01555, EC 2.4.1.8). Catalysed by maltose phosphorylase: FH779_01410.
Tetrahydrobiopterin <=> 7,8-Dihydrobiopterin. Tetrahydrobiopterin + NADP+ <=> 7,8-Dihydrobiopterin + NADPH + H+ (R11765, EC 1.5.1.3). Catalysed by dihydrofolate reductase: FH779_14530.
Naringenin <=> Naringenin 7-O-beta-D-glucoside. Naringenin 7-O-beta-D-glucoside + H2O <=> Naringenin + beta-D-Glucose (R13081, EC 3.2.1.21). Catalysed by beta-glucosidase: FH779_07720.
(S)-4-Hydroxymandelonitrile <=> Dhurrin. Dhurrin + H2O <=> (S)-4-Hydroxymandelonitrile + beta-D-Glucose (R10035, EC 3.2.1.21). Catalysed by beta-glucosidase: FH779_07720.
N-Acylsphingosine <=> Glucosylceramide. Glucosylceramide + H2O <=> D-Glucose + N-Acylsphingosine (R01498, EC 3.2.1.45). Catalysed by glucosylceramidase: FH779_07730.
Galactosylceramide <=> GM4. Galactosylceramide + N-Acetylneuraminate <=> GM4 + H2O (R04018, EC 3.2.1.18). Catalysed by sialidase-1: FH779_01370.
Propanoate <=> Propanoyl-CoA. ATP + Propanoate + CoA <=> AMP + Diphosphate + Propanoyl-CoA (R00925, EC 6.2.1.1). Catalysed by acetyl-CoA synthetase: acs.
D-Tagatose 6-phosphate <=> D-Tagatose 1,6-bisphosphate. D-Tagatose 6-phosphate + ATP <=> D-Tagatose 1,6-bisphosphate + ADP (R03236, EC 2.7.1.11). Catalysed by 6-phosphofructokinase 1: pfkA.
D-Tagatose 6-phosphate <=> D-Tagatose 1,6-bisphosphate. CTP + D-Tagatose 6-phosphate <=> CDP + D-Tagatose 1,6-bisphosphate (R03237, EC 2.7.1.11). Catalysed by 6-phosphofructokinase 1: pfkA.
D-Tagatose 6-phosphate <=> D-Tagatose 1,6-bisphosphate. UTP + D-Tagatose 6-phosphate <=> UDP + D-Tagatose 1,6-bisphosphate (R03238, EC 2.7.1.11). Catalysed by 6-phosphofructokinase 1: pfkA.
D-Tagatose 6-phosphate <=> D-Tagatose 1,6-bisphosphate. ITP + D-Tagatose 6-phosphate <=> IDP + D-Tagatose 1,6-bisphosphate (R03239, EC 2.7.1.11). Catalysed by 6-phosphofructokinase 1: pfkA.
Agmatine <=> N-Carbamoylputrescine. Agmatine + H2O <=> N-Carbamoylputrescine + Ammonia (R01416, EC 3.5.3.12). Catalysed by agmatine deiminase: FH779_05290.
N-Carbamoylputrescine <=> Putrescine. N-Carbamoylputrescine + H2O <=> Putrescine + CO2 + Ammonia (R01152, EC 3.5.1.53). Catalysed by N-carbamoylputrescine amidase: FH779_05280.
4-Aminobutyraldehyde <=> 4-Aminobutanoate. 4-Aminobutyraldehyde + NADP+ + H2O <=> 4-Aminobutanoate + NADPH + H+ (R01986, EC 1.2.1.3). Catalysed by aldehyde dehydrogenase (NAD+): FH779_08560.
4-Aminobutyraldehyde <=> 4-Aminobutanoate. 4-Aminobutyraldehyde + NAD+ + H2O <=> 4-Aminobutanoate + NADH + H+ (R02549, EC 1.2.1.3). Catalysed by aldehyde dehydrogenase (NAD+): FH779_08560.
Creatinine <=> N-Methylhydantoin. Creatinine + H2O <=> N-Methylhydantoin + Ammonia (R02922, EC 3.5.4.21). Catalysed by cytosine/creatinine deaminase: FH779_08735.
L-Glutamate 5-semialdehyde <=> L-Glutamate. L-Glutamate 5-semialdehyde + NAD+ + H2O <=> L-Glutamate + NADH + H+ (R00245, EC 1.2.1.88). Catalysed by 1-pyrroline-5-carboxylate dehydrogenase: pruA.
3'-Phosphoadenylyl sulfate <=> Adenylyl sulfate. 3'-Phosphoadenylyl sulfate + H2O <=> Adenylyl sulfate + Orthophosphate (R00508, EC 3.1.3.7). Catalysed by bifunctional oligoribonuclease and PAP phosphatase NrnA: FH779_10315.
UDP-L-arabinose <=> UDP-L-arabinofuranose (R09009, EC 5.4.99.9). Catalysed by UDP-galactopyranose mutase: glf.
sn-Glycerol 3-phosphate <=> Glycerone phosphate. sn-Glycerol 3-phosphate + NAD+ <=> Glycerone phosphate + NADH + H+ (R00842, EC 1.1.1.94). Catalysed by glycerol-3-phosphate dehydrogenase (NAD(P)+): FH779_00220.
sn-Glycerol 3-phosphate <=> Glycerone phosphate. sn-Glycerol 3-phosphate + NADP+ <=> Glycerone phosphate + NADPH + H+ (R00844, EC 1.1.1.94). Catalysed by glycerol-3-phosphate dehydrogenase (NAD(P)+): FH779_00220.
1,2-Diacyl-sn-glycerol <=> Phosphatidate. ATP + 1,2-Diacyl-sn-glycerol <=> ADP + Phosphatidate (R02240, EC 2.7.1.107). Catalysed by diacylglycerol kinase (ATP): FH779_12065, FH779_16975.
1-Aminocyclopropane-1-carboxylate <=> 2-Oxobutanoate. 1-Aminocyclopropane-1-carboxylate + H2O <=> 2-Oxobutanoate + Ammonia (R00997, EC 3.5.99.7). Catalysed by 1-aminocyclopropane-1-carboxylate deaminase: FH779_05965.
Phytic acid <=> D-myo-Inositol 1,2,4,5,6-pentakisphosphate. Phytic acid + H2O <=> D-myo-Inositol 1,2,4,5,6-pentakisphosphate + Orthophosphate (R03371, EC 3.1.3.8). Catalysed by 3-phytase: FH779_09525.
Globotriaosylceramide <=> Globoside. H2O + Globoside <=> N-Acetyl-D-galactosamine + Globotriaosylceramide (R05963, EC 3.2.1.52). Catalysed by hexosaminidase: FH779_13070, FH779_15615.
GM3 <=> GM2. GM2 + H2O <=> GM3 + N-Acetyl-D-galactosamine (R06004, EC 3.2.1.52). Catalysed by hexosaminidase: FH779_13070, FH779_15615.
Pectate <=> 4-(4-Deoxy-alpha-D-gluc-4-enuronosyl)-D-galacturonate. Pectate <=> 4-(4-Deoxy-alpha-D-gluc-4-enuronosyl)-D-galacturonate + Pectate (R02361, EC 4.2.2.2). Catalysed by pectate lyase: FH779_10620.
5-Dehydro-4-deoxy-D-glucuronate <=> (4S)-4,6-Dihydroxy-2,5-dioxohexanoate (R04383, EC 5.3.1.17). Catalysed by 4-deoxy-L-threo-5-hexosulose-uronate ketol-isomerase: kduI (FH779_07850).
Cardiolipin <=> Phosphatidylglycerol. 2 Phosphatidylglycerol <=> Cardiolipin + Glycerol (R07390, EC 2.7.8.-). Catalysed by cardiolipin synthase A/B: cls (FH779_00070).
D-Glucose 6-phosphate <=> D-Fructose 6-phosphate (R00771, EC 5.3.1.9). Catalysed by glucose-6-phosphate isomerase: FH779_00165.
Lactosylceramide sulfate <=> Gangliotriaosylceramide-II3 sulfate. Gangliotriaosylceramide-II3 sulfate + H2O <=> Lactosylceramide sulfate + N-Acetyl-D-galactosamine (R12963, EC 3.2.1.52). Catalysed by hexosaminidase: FH779_13070, FH779_15615.
Glutathione <=> Cys-Gly. Glutathione + H2O <=> Cys-Gly + L-Glutamate (R00494, EC 3.4.19.13). Catalysed by gamma-glutamyltranspeptidase / glutathione hydrolase: ggt (FH779_15105).
Cys-Gly <=> Glycine + L-Cysteine. Cys-Gly + H2O <=> L-Cysteine + Glycine (R00899, EC 3.4.11.2). Catalysed by aminopeptidase N: FH779_14525.
Glutathione <=> (5-L-Glutamyl)-L-amino acid. Glutathione + L-Amino acid <=> Cys-Gly + (5-L-Glutamyl)-L-amino acid (R01262, EC 2.3.2.2). Catalysed by gamma-glutamyltranspeptidase / glutathione hydrolase: ggt.
R-S-Glutathione <=> R-S-Cysteinylglycine. R-S-Glutathione + H2O <=> R-S-Cysteinylglycine + L-Glutamate (R03916, EC 2.3.2.2). Catalysed by gamma-glutamyltranspeptidase / glutathione hydrolase: ggt.
R-S-Cysteinylglycine <=> S-Substituted L-cysteine. R-S-Cysteinylglycine + H2O <=> S-Substituted L-cysteine + Glycine (R04951, EC 3.4.11.2). Catalysed by aminopeptidase N: FH779_14525.
Glutathione disulfide <=> Glutathione. Hydrogen peroxide + 2 Glutathione <=> Glutathione disulfide + 2 H2O (R00274, EC 1.11.1.9). Catalysed by glutathione peroxidase: FH779_11365.
Nitroalkane <=> Nitrite. Ethylnitronate + Oxygen + Reduced FMN <=> Acetaldehyde + Nitrite + FMN + H2O (R00025, EC 1.13.12.16). Catalysed by nitronate monooxygenase: FH779_08670, FH779_10820.
4-Hydroxy-2-oxoglutarate <=> Glyoxylate. 4-Hydroxy-2-oxoglutarate <=> Pyruvate + Glyoxylate (R00470, EC 4.1.3.42). Catalysed by 2-dehydro-3-deoxyphosphogluconate aldolase / (4S)-4-hydroxy-2-oxoglutarate aldolase: FH779_07830.
L-Asparagine <=> L-Aspartate. ATP + L-Aspartate + Ammonia <=> AMP + Diphosphate + L-Asparagine (R00483, EC 6.3.1.1). Catalysed by aspartate--ammonia ligase: FH779_16925.
L-Asparagine <=> L-Aspartate. L-Asparagine + H2O <=> L-Aspartate + Ammonia (R00485, EC 3.5.1.1). Catalysed by L-asparaginase: FH779_02710; L-asparaginase / beta-aspartyl-peptidase: FH779_07440, FH779_11335.
L-Asparagine <=> L-Aspartate. ATP + L-Aspartate + L-Glutamine + H2O <=> AMP + Diphosphate + L-Asparagine + L-Glutamate (R00578, EC 6.3.5.4). Catalysed by asparagine synthase (glutamine-hydrolysing): asnB (FH779_17385).
ITP <=> IMP. ITP + H2O <=> IMP + Diphosphate (R00720, EC 3.6.1.66). Catalysed by XTP/dITP diphosphohydrolase: rdgB.
ITP <=> IDP. ATP + IDP <=> ADP + ITP (R00722, EC 2.7.4.6). Catalysed by nucleoside-diphosphate kinase: FH779_01230.
Ethanol <=> Acetaldehyde. Ethanol + NADP+ <=> Acetaldehyde + NADPH + H+ (R00746, EC 1.1.1.2). Catalysed by alcohol dehydrogenase (NADP+): FH779_00105.
Dolichyl phosphate D-mannose <=> GDP-mannose + Dolichyl phosphate. GDP-mannose + Dolichyl phosphate <=> GDP + Dolichyl phosphate D-mannose (R01009, EC 2.4.1.83). Catalysed by dolichol-phosphate mannosyltransferase: FH779_00785.
O-Acetyl-L-homoserine <=> L-Homocysteine. O-Acetyl-L-homoserine + Hydrogen sulfide <=> L-Homocysteine + Acetate (R01287, EC 2.5.1.49). Catalysed by O-acetylhomoserine (thiol)-lyase: FH779_16765.
2-Oxosuccinamate <=> Oxaloacetate. 2-Oxosuccinamate + H2O <=> Oxaloacetate + Ammonia (R00348, EC 3.5.1.3). Catalysed by omega-amidase: FH779_15980.
5-Methylcytosine <=> Thymine. 5-Methylcytosine + H2O <=> Thymine + Ammonia (R01411, EC 3.5.4.1). Catalysed by cytosine/creatinine deaminase: FH779_08735.
Cob(I)alamin <=> Cobamide coenzyme. ATP + Cob(I)alamin <=> Triphosphate + Cobamide coenzyme (R01492, EC 2.5.1.17). Catalysed by cob(I)alamin adenosyltransferase: FH779_07655.
Deoxycytidine <=> dCMP. dCMP + H2O <=> Deoxycytidine + Orthophosphate (R01664, EC 3.1.3.5). Catalysed by 5'-nucleotidase: FH779_03465; 5'/3'-nucleotidase: surE.
Deoxycytidine <=> dCMP. ATP + Deoxycytidine <=> ADP + dCMP (R01666, EC 2.7.1.74). Catalysed by deoxyadenosine/deoxycytidine kinase: FH779_05210.
Pyridoxal <=> Pyridoxamine. Pyridoxamine + H2O + Oxygen <=> Pyridoxal + Ammonia + Hydrogen peroxide (R01710, EC 1.4.3.5). Catalysed by pyridoxamine 5'-phosphate oxidase: pdxH.
Pyridoxal <=> Pyridoxine. Pyridoxine + Oxygen <=> Pyridoxal + Hydrogen peroxide (R01711, EC 1.4.3.5). Catalysed by pyridoxamine 5'-phosphate oxidase: pdxH.
O-Acetyl-L-homoserine <=> L-Homoserine. Acetyl-CoA + L-Homoserine <=> CoA + O-Acetyl-L-homoserine (R01776, EC 2.3.1.31). Catalysed by homoserine O-acetyltransferase/O-succinyltransferase: metX.
O-Acetyl-L-homoserine <=> L-Homocysteine. O-Acetyl-L-homoserine + Thiosulfate + Thioredoxin + H+ <=> L-Homocysteine + Sulfite + Thioredoxin disulfide + Acetate (R02026). Catalysed by O-acetylhomoserine (thiol)-lyase: FH779_16765.
Imidazole-4-acetaldehyde <=> Imidazole-4-acetate. Imidazole-4-acetaldehyde + NAD+ + H2O <=> Imidazole-4-acetate + NADH + H+ (R04065, EC 1.2.1.3). Catalysed by aldehyde dehydrogenase (NAD+): FH779_08560.
Nicotinamide-beta-riboside <=> Nicotinamide. Nicotinamide-beta-riboside + Orthophosphate <=> Nicotinamide + alpha-D-Ribose 1-phosphate (R02294, EC 2.4.2.1). Catalysed by purine-nucleoside phosphorylase: FH779_10760.
Nicotinamide-beta-riboside <=> Nicotinamide D-ribonucleotide. Nicotinamide D-ribonucleotide + H2O <=> Nicotinamide-beta-riboside + Orthophosphate (R02323, EC 3.1.3.5). Catalysed by 5'-nucleotidase: FH779_03465; 5'/3'-nucleotidase: surE.
Nicotinamide D-ribonucleotide <=> NAD+. ATP + Nicotinamide D-ribonucleotide <=> Diphosphate + NAD+ (R00137, EC 2.7.7.18). Catalysed by nicotinate-nucleotide adenylyltransferase: FH779_15690.
Deoxycytidine <=> Deoxyuridine. Deoxycytidine + H2O <=> Deoxyuridine + Ammonia (R02485, EC 3.5.4.5). Catalysed by cytidine deaminase: FH779_02460.
Deoxyuridine <=> dUMP. ATP + Deoxyuridine <=> ADP + dUMP (R02099, EC 2.7.1.21). Catalysed by thymidine kinase: FH779_17040.
Deoxyuridine <=> dUMP. dUMP + H2O <=> Deoxyuridine + Orthophosphate (R02102, EC 3.1.3.5). Catalysed by 5'-nucleotidase: FH779_03465; 5'/3'-nucleotidase: surE.
Deoxyuridine <=> Uracil. Deoxyuridine + Orthophosphate <=> Uracil + 2-Deoxy-D-ribose 1-phosphate (R02484, EC 2.4.2.3, 2.4.2.1). Catalysed by uridine phosphorylase: FH779_09025; purine-nucleoside phosphorylase: FH779_10760.
(R)-Lactaldehyde <=> Methylglyoxal. (R)-Lactaldehyde + NAD+ <=> Methylglyoxal + NADH + H+ (R02527, EC 1.1.1.79). Catalysed by glyoxylate/hydroxypyruvate reductase: FH779_11185.
beta-D-Fructose 6-phosphate <=> alpha-D-Glucose 6-phosphate. alpha-D-Glucose 6-phosphate <=> beta-D-Fructose 6-phosphate (R02740, EC 5.3.1.9). Catalysed by glucose-6-phosphate isomerase: FH779_00165.
2-Deoxy-D-ribose 5-phosphate <=> D-Glyceraldehyde 3-phosphate. 2-Deoxy-D-ribose 5-phosphate <=> D-Glyceraldehyde 3-phosphate + Acetaldehyde (R01066, EC 4.1.2.4). Catalysed by deoxyribose-phosphate aldolase: deoC (FH779_01150).
3-Oxoacyl-[acyl-carrier protein] <=> (3R)-3-Hydroxyacyl-[acyl-carrier protein]. (3R)-3-Hydroxyacyl-[acyl-carrier protein] + NADP+ <=> 3-Oxoacyl-[acyl-carrier protein] + NADPH + H+ (R02767, EC 1.1.1.100). Catalysed by 3-oxoacyl-[acyl-carrier protein] reductase: fabG.
(3R)-3-Hydroxyacyl-[acyl-carrier protein] <=> trans-2,3-Dehydroacyl-[acyl-carrier protein]. (3R)-3-Hydroxyacyl-[acyl-carrier protein] <=> trans-2,3-Dehydroacyl-[acyl-carrier protein] + H2O (R10208, EC 4.2.1.59). Catalysed by 3-hydroxyacyl-[acyl-carrier-protein] dehydratase: FH779_11640; UDP-3-O-[3-hydroxymyristoyl] N-acetylglucosamine deacetylase / 3-hydroxyacyl-[acyl-carrier-protein] dehydratase: FH779_10700.
UDP-N-acetylmuramoyl-L-alanine <=> UDP-N-acetylmuramoyl-L-alanyl-D-glutamate. ATP + UDP-N-acetylmuramoyl-L-alanine + D-Glutamate <=> ADP + Orthophosphate + UDP-N-acetylmuramoyl-L-alanyl-D-glutamate (R02783, EC 6.3.2.9). Catalysed by UDP-N-acetylmuramoylalanine--D-glutamate ligase: murD (FH779_14040).
UDP-N-acetylmuramoyl-L-alanyl-gamma-D-glutamyl-L-lysine <=> UDPMurNAc(oyl-L-Ala-D-gamma-Glu-L-Lys-D-Ala-D-Ala). ATP + UDP-N-acetylmuramoyl-L-alanyl-gamma-D-glutamyl-L-lysine + D-Alanyl-D-alanine <=> ADP + Orthophosphate + UDPMurNAc(oyl-L-Ala-D-gamma-Glu-L-Lys-D-Ala-D-Ala) (R04573, EC 6.3.2.10). Catalysed by Alr-MurF fusion protein: FH779_17035; UDP-N-acetylmuramoyl-tripeptide--D-alanyl-D-alanine ligase: FH779_10070.
UDPMurNAc(oyl-L-Ala-D-gamma-Glu-L-Lys-D-Ala-D-Ala) <=> MurAc(oyl-L-Ala-D-gamma-Glu-L-Lys-D-Ala-D-Ala)-diphospho-undecaprenol. UDPMurNAc(oyl-L-Ala-D-gamma-Glu-L-Lys-D-Ala-D-Ala) + di-trans,poly-cis-Undecaprenyl phosphate <=> UMP + MurAc(oyl-L-Ala-D-gamma-Glu-L-Lys-D-Ala-D-Ala)-diphospho-undecaprenol (R05629, EC 2.7.8.13). Catalysed by phospho-N-acetylmuramoyl-pentapeptide-transferase: FH779_14045.
MurAc(oyl-L-Ala-D-gamma-Glu-L-Lys-D-Ala-D-Ala)-diphospho-undecaprenol <=> Undecaprenyl-diphospho-N-acetylmuramoyl-(N-acetylglucosamine)-L-alanyl-gamma-D-glutamyl-L-lysyl-D-alanyl-D-alanine. MurAc(oyl-L-Ala-D-gamma-Glu-L-Lys-D-Ala-D-Ala)-diphospho-undecaprenol + UDP-N-acetyl-alpha-D-glucosamine <=> Undecaprenyl-diphospho-N-acetylmuramoyl-(N-acetylglucosamine)-L-alanyl-gamma-D-glutamyl-L-lysyl-D-alanyl-D-alanine + UDP (R05662, EC 2.4.1.227). Catalysed by UDP-N-acetylglucosamine--N-acetylmuramyl-(pentapeptide) pyrophosphoryl-undecaprenol N-acetylglucosamine transferase: murG.
XTP <=> Xanthosine 5'-phosphate. XTP + H2O <=> Xanthosine 5'-phosphate + Diphosphate (R02720, EC 3.6.1.66). Catalysed by XTP/dITP diphosphohydrolase: rdgB.
Pantetheine <=> Pantetheine 4'-phosphate. ATP + Pantetheine <=> ADP + Pantetheine 4'-phosphate (R02971, EC 2.7.1.33). Catalysed by type III pantothenate kinase: FH779_16295.
Leukotriene B4 <=> Leukotriene A4. Leukotriene A4 + H2O <=> Leukotriene B4 (R03057, EC 3.3.2.6). Catalysed by leukotriene-A4 hydrolase: FH779_00150.
UDP-N-acetylmuramoyl-L-alanine <=> UDP-N-acetylmuramate. ATP + UDP-N-acetylmuramate + L-Alanine <=> ADP + Orthophosphate + UDP-N-acetylmuramoyl-L-alanine (R03193, EC 6.3.2.8). Catalysed by UDP-N-acetylmuramate--alanine ligase: FH779_14025.
4-Trimethylammoniobutanal <=> 4-Trimethylammoniobutanoate. 4-Trimethylammoniobutanal + NAD+ + H2O <=> 4-Trimethylammoniobutanoate + NADH + H+ (R03283, EC 1.2.1.3). Catalysed by aldehyde dehydrogenase (NAD+): FH779_08560.
3'-AMP <=> Adenosine. 3'-AMP + H2O <=> Adenosine + Orthophosphate (R01562, EC 3.1.3.6). Catalysed by 5'/3'-nucleotidase: surE.
3'-UMP <=> Uridine. 3'-UMP + H2O <=> Uridine + Orthophosphate (R01877, EC 3.1.3.6). Catalysed by 5'/3'-nucleotidase: surE.
Carbamate <=> Carbamoyl phosphate. ATP + Carbamate <=> ADP + Carbamoyl phosphate (R01395, EC 6.3.5.5). Catalysed by carbamoyl-phosphate synthase large subunit: FH779_01745, carB, FH779_17405; carbamoyl-phosphate synthase small subunit: carA.
D-Allose 6-phosphate <=> D-Allulose 6-phosphate (R09030, EC 5.3.1.6). Catalysed by ribose 5-phosphate isomerase B: rpiB.
L-Selenocysteine <=> L-Alanine + Hydrogen selenide. L-Selenocysteine + Reduced acceptor <=> Hydrogen selenide + L-Alanine + Acceptor (R03599, EC 4.4.1.16). Catalysed by cysteine desulfurase / selenocysteine lyase: FH779_04905.
Glutaminyl-tRNA <=> L-Glutamine. ATP + L-Glutamine + tRNA(Gln) <=> AMP + Diphosphate + Glutaminyl-tRNA (R03652, EC 6.1.1.18). Catalysed by glutaminyl-tRNA synthetase: FH779_15460.
Phylloquinone <=> Phylloquinol. Phylloquinone + NADH + H+ <=> Phylloquinol + NAD+ (R03816, EC 1.6.5.2). Catalysed by NAD(P)H dehydrogenase (quinone): FH779_05575; NAD(P)H dehydrogenase (quinone): FH779_06450.
3'-CMP <=> Cytidine. 3'-CMP + H2O <=> Cytidine + Orthophosphate (R02370, EC 3.1.3.6). Catalysed by 5'/3'-nucleotidase: surE.
Globoside <=> alpha-D-Galactosyl-(1->4)-beta-D-galactosyl-(1->4)-beta-D-glucosyl-(1<->1)-ceramide. alpha-D-Galactosyl-(1->4)-beta-D-galactosyl-(1->4)-beta-D-glucosyl-(1<->1)-ceramide + N-Acetyl-D-galactosamine <=> Globoside + H2O (R04184, EC 3.2.1.52). Catalysed by hexosaminidase: FH779_13070, FH779_15615.
N-Acetyl-D-galactosaminyl-(N-acetylneuraminyl)-D-galactosyl-D-glucosylceramide <=> GM3. N-Acetyl-D-galactosaminyl-(N-acetylneuraminyl)-D-galactosyl-D-glucosylceramide + H2O <=> GM3 + N-Acetyl-D-galactosamine (R04586, EC 3.2.1.52). Catalysed by hexosaminidase: FH779_13070, FH779_15615.
GM3 <=> Lactosylceramide. Lactosylceramide + N-Acetylneuraminate <=> GM3 + H2O (R03491, EC 3.2.1.18). Catalysed by sialidase-1: FH779_01370.
5-Hydroxyindoleacetaldehyde <=> 5-Hydroxyindoleacetate. 5-Hydroxyindoleacetaldehyde + NAD+ + H2O <=> 5-Hydroxyindoleacetate + H+ + NADH (R04903, EC 1.2.1.3). Catalysed by aldehyde dehydrogenase (NAD+): FH779_08560.
L-Selenocystathionine <=> Selenohomocysteine. L-Selenocystathionine + H2O <=> Selenohomocysteine + Ammonia + Pyruvate (R04941, EC 4.4.1.13). Catalysed by cysteine-S-conjugate beta-lyase: FH779_00890.
Selenohomocysteine <=> L-Selenomethionine. Selenohomocysteine + 5-Methyltetrahydropteroyltri-L-glutamate <=> L-Selenomethionine + Tetrahydropteroyltri-L-glutamate (R09365, EC 2.1.1.13, 2.1.1.14). Catalysed by 5-methyltetrahydrofolate--homocysteine methyltransferase: metH, FH779_08505; 5-methyltetrahydropteroyltriglutamate--homocysteine methyltransferase: metE.
L-Selenomethionine <=> Selenomethionyl-tRNA(Met). ATP + L-Selenomethionine + tRNA(Met) <=> AMP + Diphosphate + Selenomethionyl-tRNA(Met) (R04773, EC 6.1.1.10). Catalysed by methionyl-tRNA synthetase: metG (FH779_16630).
GA2 <=> Lactosylceramide. GA2 + H2O <=> Lactosylceramide + N-Acetyl-D-galactosamine (R03492, EC 3.2.1.52). Catalysed by hexosaminidase: FH779_13070, FH779_15615.
Guanosine 3'-phosphate <=> Guanosine. Guanosine 3'-phosphate + H2O <=> Guanosine + Orthophosphate (R02148, EC 3.1.3.6). Catalysed by 5'/3'-nucleotidase: surE.
trans-3-Chloroacrylic acid <=> trans-3-Chloroallyl aldehyde. trans-3-Chloroallyl aldehyde + H2O <=> trans-3-Chloroacrylic acid + 2 H+ (R05237, EC 1.2.1.3). Catalysed by aldehyde dehydrogenase (NAD+): FH779_08560.
cis-3-Chloroacrylic acid <=> cis-3-Chloroallyl aldehyde. cis-3-Chloroallyl aldehyde + H2O <=> cis-3-Chloroacrylic acid + 2 H+ (R05238, EC 1.2.1.3). Catalysed by aldehyde dehydrogenase (NAD+): FH779_08560.
Chloroacetic acid <=> Chloroacetaldehyde. Chloroacetaldehyde + NAD+ + H2O <=> Chloroacetic acid + NADH + H+ (R05286, EC 1.2.1.3). Catalysed by aldehyde dehydrogenase (NAD+): FH779_08560.
L-Allothreonine <=> Glycine. L-Allothreonine <=> Glycine + Acetaldehyde (R06171, EC 4.1.2.48). Catalysed by threonine aldolase: FH779_14685.
(R)-Lipoate <=> Lipoyl-AMP. ATP + (R)-Lipoate <=> Diphosphate + Lipoyl-AMP (R07770, EC 6.3.1.20). Catalysed by lipoate---protein ligase: FH779_09645.
Linamarin <=> Acetone cyanohydrin. Linamarin + H2O <=> Acetone cyanohydrin + beta-D-Glucose (R10040, EC 3.2.1.21). Catalysed by beta-glucosidase: FH779_07720.
L-Allothreonine <=> L-2-Amino-3-oxobutanoic acid. L-Allothreonine + NADP+ <=> L-2-Amino-3-oxobutanoic acid + NADPH + H+ (R10851, EC 1.1.1.381). Catalysed by 3-hydroxy acid dehydrogenase / malonic semialdehyde reductase: FH779_02775.
(S)-2-Aminobutanoate <=> 2-Oxobutanoate. (S)-2-Aminobutanoate + 2-Oxoglutarate <=> 2-Oxobutanoate + L-Glutamate (R10991, EC 2.6.1.42). Catalysed by branched-chain amino acid aminotransferase: FH779_02555, FH779_09445.
gamma-L-Glutamyl-L-2-aminobutyrate <=> Ophthalmate. ATP + gamma-L-Glutamyl-L-2-aminobutyrate + Glycine <=> ADP + Orthophosphate + Ophthalmate (R10994, EC 6.3.2.3). Catalysed by glutathione synthase: gshB.
(R)-Lipoate <=> Enzyme N6-(lipoyl)lysine. ATP + (R)-Lipoate + [Lipoyl-carrier protein]-L-lysine <=> Protein N6-(lipoyl)lysine + AMP + Diphosphate (R11143, EC 6.3.1.20). Catalysed by lipoate---protein ligase: FH779_09645.
H. pylori KDO2-lipid IVA <=> Stearoyl-KDO2-lipid IVA. Octadecanoyl-[acyl-carrier protein] + H. pylori KDO2-lipid IVA <=> Stearoyl-KDO2-lipid IVA + Acyl-carrier protein (R12193, EC 2.3.1.-). Catalysed by Kdo2-lipid IVA lauroyltransferase/acyltransferase: FH779_01700.
(R)-Lipoate <=> Lipoylprotein. ATP + (R)-Lipoate + Glycine cleavage system H <=> Lipoylprotein + AMP + Diphosphate (R12433, EC 6.3.1.20). Catalysed by lipoate---protein ligase: FH779_09645.
Dihydrolipoate <=> Dihydrolipoyl-AMP. ATP + Dihydrolipoate <=> Dihydrolipoyl-AMP + Diphosphate (R12434). Catalysed by lipoate---protein ligase: FH779_09645.
Daidzin <=> Daidzein. Daidzin + H2O <=> Daidzein + beta-D-Glucose (R13051, EC 3.2.1.21). Catalysed by beta-glucosidase: FH779_07720.
Acyl-[acyl-carrier protein] + Malonyl-[acyl-carrier protein] <=> 3-Oxoacyl-[acyl-carrier protein] + CO2 + Acyl-carrier protein (R02768, EC 2.3.1.179, 2.3.1.41). Catalysed by 3-oxoacyl-[acyl-carrier-protein] synthase I: FH779_11680, FH779_11740; 3-oxoacyl-[acyl-carrier-protein] synthase II: FH779_11665, fabF.

Other genes on the map:
FH779_07390: cytochrome oxidase subunit I [K00404; EC 7.1.1.9]
FH779_09875: acyl-CoA desaturase [K00507; EC 1.14.19.1]
atpB (FH779_15010): F-type H+-transporting ATPase subunit a [K02108]
atpE (FH779_15005): F-type H+-transporting ATPase subunit c [K02110]
FH779_14990: F0F1 ATP synthase subunit alpha [K02111; EC 7.1.2.2, 7.2.2.1]
atpD (FH779_16775): F0F1 ATP synthase subunit beta [K02112; EC 7.1.2.2, 7.2.2.1]
atpG (FH779_14985): F-type H+-transporting ATPase subunit gamma [K02115]
FH779_14055: PASTA domain-containing protein [K03587; EC 3.4.16.4]
mtgA (FH779_04265): monofunctional biosynthetic peptidoglycan transglycosylase [K03814; EC 2.4.99.28]
FH779_10255: NAD(P)\/FAD-dependent oxidoreductase [K03885; EC 1.6.5.9]
FH779_16615: peptidoglycan glycosyltransferase [K05366; EC 2.4.99.28, 3.4.16.4]
FH779_12985: peptidoglycan glycosyltransferase [K05515; EC 3.4.16.4]
FH779_03965: quinol oxidase [K05908; EC 1.8.5.2]
FH779_15925: D-alanyl-D-alanine carboxypeptidase [K07259; EC 3.4.16.4, 3.4.21.-]
ccoO (FH779_15280): cytochrome-c oxidase, cbb3-type subunit II [K15862; EC 7.1.1.9]
FH779_11915: hypothetical protein [K21469; EC 3.4.16.4]

Modules complete in this genome:
Lysine biosynthesis, DAP aminotransferase pathway, aspartate => lysine (M00527)
Valine/isoleucine biosynthesis, pyruvate => valine / 2-oxobutanoate => isoleucine (M00019)
Cysteine biosynthesis, serine => cysteine (M00021)
Tryptophan biosynthesis, chorismate => tryptophan (M00023)
Tetrahydrofolate biosynthesis, GTP => THF (M00126)
C10-C20 isoprenoid biosynthesis, bacteria (M00364)
Histidine biosynthesis, PRPP => histidine (M00026)
Methionine degradation (M00035)
De novo purine biosynthesis, PRPP + glutamine => IMP (M00048)
Guanine ribonucleotide biosynthesis, IMP => GDP,GTP (M00050)
Pyrimidine ribonucleotide biosynthesis, UMP => UDP/UTP,CDP/CTP (M00052)
Cytochrome c oxidase, cbb3-type (M00156)
Deoxyribonucleotide biosynthesis, ADP/GDP/CDP/UDP => dATP/dGTP/dCTP/dUTP (M00053)
beta-Oxidation, acyl-CoA synthesis (M00086)
CMP-KDO biosynthesis, ribulose-5P => CMP-KDO (M00063)
Histidine degradation, histidine => N-formiminoglutamate => glutamate (M00045)
NADH:quinone oxidoreductase, prokaryotes (M00144)
Citrate cycle, first carbon oxidation, oxaloacetate => 2-oxoglutarate (M00010)
Citrate cycle, second carbon oxidation, 2-oxoglutarate => oxaloacetate (M00011)
Glycolysis, core module involving three-carbon compounds (M00002)
Gluconeogenesis, oxaloacetate => fructose-6P (M00003)
PRPP biosynthesis, ribose-5P => PRPP (M00005)
NAD biosynthesis, aspartate => quinolinate => NAD (M00115)
Pantothenate biosynthesis, valine/L-aspartate => pantothenate (M00119)
Pentose phosphate pathway, non-oxidative phase, fructose-6P => ribose-5P (M00007)
Threonine biosynthesis, aspartate => homoserine => threonine (M00018)
Coenzyme A biosynthesis, pantothenate => CoA (M00120)
Biotin biosynthesis, pimeloyl-ACP/CoA => biotin (M00123)
Lycopene biosynthesis, geranylgeranyl-PP => lycopene (M00097)
Glycine cleavage system (M00621)
Isoleucine biosynthesis, threonine => 2-oxobutanoate => isoleucine (M00570)
Galacturonate degradation, bacteria, galacturonate => pyruvate + glyceraldehyde-3P (M00631)
F-type ATPase, prokaryotes and chloroplasts (M00157)
Leucine biosynthesis, 2-oxoisovalerate => 2-oxoisocaproate (M00432)
Fatty acid biosynthesis, initiation (M00082)
Fatty acid biosynthesis, elongation (M00083)
Pyruvate oxidation, pyruvate => acetyl-CoA (M00307)
Phosphatidylethanolamine (PE) biosynthesis, PA => PS => PE (M00093)
dTDP-L-Rha biosynthesis, Glc-1P => dTDP-L-Rha (M00793)
Lipoic acid biosynthesis, plants and bacteria, octanoyl-ACP => dihydrolipoyl-E2/H (M00881)
Proline degradation, proline => glutamate (M00970)
Proline metabolism (M00972)
UDP-GalNAcA biosynthesis, UDP-GlcNAc => UDP-GalNAcA (M01036)
UDP-GlcA/GalA biosynthesis, UDP-Glc => UDP-GlcA => UDP-GalA (M00999)
UDP-Galf biosynthesis, UDP-Glc => UDP-Galf (M01004)
GDP-Man biosynthesis, Fru-6P => GDP-Man (M01000)
